One subsystem of 1003201.3 (emmamglass/ProbioticsAndWomensHealth), a genome-scale metabolic model of Rickettsia typhi str. TH1527: 9 reactions and 8 genes.
The model file names no subsystems; reactions are grouped by the subsystem or pathway that their identifiers have in BiGG, VMH, KEGG or MetaCyc, so a group may be only a fragment of its pathway.
Identifiers like nev:NTE_00759 are KEGG genes, often of other species, which seem to stand in for this genome's matching genes.

- L-Aspartate ⇌ NH3 + Fumarate in the cytosol. L-Aspartate ammonia-lyase (EC 3.5.1.38, 4.3.1.1), encoded by nev:NTE_00759.
- 2-Oxosuccinamate + H2O ⇌ NH3 + Oxaloacetate in the cytosol. 2-Oxosuccinamate amidohydrolase (EC 3.5.1.-, 3.5.1.3), encoded by hgn:E6W36_08880.
- 2-Oxoglutarate + L-Aspartate ⇌ L-Glutamate + Oxaloacetate in the cytosol. 2-oxoglutarate-glutamate aminotransferase (EC 2.6.1.1), encoded by rty:RT0046.
- ATP + NH3 + L-Glutamate → ADP + Phosphate + L-Glutamine + H+ in the cytosol. Glutamate-Ammonia Ligase (EC 6.3.1.2), encoded by rty:RT0482.
- NADP + 2 L-Glutamate ⇌ NADPH + 2-Oxoglutarate + L-Glutamine + H+ in the cytosol. GOGAT (EC 1.4.1.13), encoded by cex:CSE_04160 or pef:A7E78_07215.
- H2O + NADP + L-Glutamate ⇌ NADPH + NH3 + 2-Oxoglutarate + H+ in the cytosol. Glutamate Dehydrogenase 2 (EC 1.4.1.3, 1.4.1.4), encoded by cex:CSE_04160 or pef:A7E78_07215.
- H2O + NAD + L-Glutamate ⇌ NADH + NH3 + 2-Oxoglutarate + H+ in the cytosol. L-Glutamate:NAD+ oxidoreductase (deaminating) (EC 1.4.1.2, 1.4.1.3, 1.4.1.4), encoded by rty:RT0744.
- 2-Oxoglutaramate + H2O ⇌ NH3 + 2-Oxoglutarate in the cytosol. 2-Oxoglutaramate amidohydrolase (EC 3.5.1.-, 3.5.1.111, 3.5.1.3), encoded by hgn:E6W36_08880.
- H2O + L-Glutamine → NH3 + L-Glutamate in the cytosol. GLUN (EC 3.5.1.2, 3.5.1.38, 6.3.5.4), encoded by haxi:HAALTHF_04080n.

Subsystem: Alanine, aspartate and glutamate metabolism